streptomycin biosynthesis in an organism or community that the file does not name
Subsystem of L_lactis_310 (DriesClose/Validation-PaRMMoSaHN), a genome-scale metabolic model of an organism or community that the file does not name. It holds 5 reactions and 1 gene.

- Glucose-1-phosphate <=> D-glucose-6-phosphate in the cytosol. alpha-D-Glucose 1-phosphate 1,6-phosphomutase (EC 5.4.2.2, 2.7.5.1), no gene assigned.
- Ribose 1-phosphate <=> ribose-5-phosphate in the cytosol. D-Ribose 1,5-phosphomutase (EC 5.4.2.7, 2.7.5.6), encoded by MAHDIM_05740.
- alpha-D-Hexose 1-phosphate <=> alpha-D-Hexose 6-phosphate in the cytosol. alpha-D-Hexose 1-phosphate 1,6-phosphomutase (EC 5.4.2.2, 2.7.5.1), no gene assigned.
- Glucose-1-phosphate <=> beta-D-Glucose 6-phosphate in the cytosol. alpha-D-glucose 1,6-phosphomutase (EC 5.4.2.2, 2.7.5.1), no gene assigned.
- Ribose 1-phosphate <=> alpha-D-Ribose 5-phosphate in the cytosol. D-Ribose 1,5-phosphomutase (EC 5.4.2.7, 2.7.5.6), encoded by MAHDIM_05740.